A KEGG organism pathway
Organism: Theileria orientalis (Eukaryotes > Protists > Alveolates > Apicomplexans)
Projected from a reference pathway through KEGG orthologs, so not all of it need apply to this organism.

Reaction sequence 1:
(1) alpha-D-Glucose => alpha-D-Glucose 6-phosphate. ATP + alpha-D-Glucose <=> ADP + alpha-D-Glucose 6-phosphate (R01786, EC 2.7.1.1). Catalysed by hexokinase: TOT_010000037, TOT_010000039, TOT_010000041.
(2) alpha-D-Glucose 6-phosphate <=> D-Fructose 6-phosphate (R13199, EC 5.3.1.9). Catalysed by glucose-6-phosphate isomerase: TOT_030000507.
(3) D-Fructose 6-phosphate => D-Fructose 1,6-bisphosphate. ATP + D-Fructose 6-phosphate <=> ADP + D-Fructose 1,6-bisphosphate (R00756, EC 2.7.1.11). Catalysed by 6-phosphofructokinase: TOT_020000567.
(4) D-Fructose 1,6-bisphosphate <=> Glycerone phosphate + D-Glyceraldehyde 3-phosphate (R01068, EC 4.1.2.13). Catalysed by fructose-bisphosphate aldolase, class I: TOT_010000093.
(5) Glycerone phosphate <=> D-Glyceraldehyde 3-phosphate. D-Glyceraldehyde 3-phosphate <=> Glycerone phosphate (R01015, EC 5.3.1.1). Catalysed by triosephosphate isomerase (TIM): TOT_040000449.
(6) D-Glyceraldehyde 3-phosphate <=> 3-Phospho-D-glyceroyl phosphate. D-Glyceraldehyde 3-phosphate + Orthophosphate + NAD+ <=> 3-Phospho-D-glyceroyl phosphate + NADH + H+ (R01061, EC 1.2.1.12). Catalysed by glyceraldehyde 3-phosphate dehydrogenase (phosphorylating): TOT_040000571.
(7) 3-Phospho-D-glyceroyl phosphate <=> 3-Phospho-D-glycerate. ATP + 3-Phospho-D-glycerate <=> ADP + 3-Phospho-D-glyceroyl phosphate (R01512, EC 2.7.2.3). Catalysed by phosphoglycerate kinase: TOT_010000914.
(8) 3-Phospho-D-glycerate <=> 2-Phospho-D-glycerate. 2-Phospho-D-glycerate <=> 3-Phospho-D-glycerate (R01518, EC 5.4.2.11). Catalysed by 2,3-bisphosphoglycerate-dependent phosphoglycerate mutase: TOT_040000230.
(9) 2-Phospho-D-glycerate <=> Phosphoenolpyruvate. 2-Phospho-D-glycerate <=> Phosphoenolpyruvate + H2O (R00658, EC 4.2.1.11). Catalysed by enolase 1/2/3: TOT_040000220.
(10) Phosphoenolpyruvate => Pyruvate. ATP + Pyruvate <=> ADP + Phosphoenolpyruvate (R00200, EC 2.7.1.40). Catalysed by pyruvate kinase: TOT_020000122, TOT_040000325.

Reaction sequence 2:
(1) Oxaloacetate + Acetyl-CoA <=> Citrate. Citrate + CoA <=> Acetyl-CoA + H2O + Oxaloacetate (R00351, EC 2.3.3.1). Catalysed by citrate synthase: TOT_020000652.
(2) Citrate => Isocitrate. Citrate <=> cis-Aconitate + H2O (R01325, EC 4.2.1.3). Catalysed by aconitate hydratase: TOT_010000992. Then: Isocitrate <=> cis-Aconitate + H2O (R01900, EC 4.2.1.3). Catalysed by aconitate hydratase: TOT_010000992. Alternatively: Citrate <=> Isocitrate (R01324, EC 4.2.1.3). Catalysed by aconitate hydratase: TOT_010000992.
(3) Isocitrate => 2-Oxoglutarate. Isocitrate + NADP+ <=> Oxalosuccinate + NADPH + H+ (R01899, EC 1.1.1.42). Catalysed by isocitrate dehydrogenase: TOT_040000942. Then: Oxalosuccinate <=> 2-Oxoglutarate + CO2 (R00268, EC 1.1.1.42). Catalysed by isocitrate dehydrogenase: TOT_040000942. Alternatively: Isocitrate + NADP+ <=> 2-Oxoglutarate + CO2 + NADPH + H+ (R00267, EC 1.1.1.42). Catalysed by isocitrate dehydrogenase: TOT_040000942.

Reaction sequence 3:
(1) Acetyl-CoA + Oxaloacetate <=> Citrate. Reaction R00351 (TOT_020000652), as in step 1 of reaction sequence 2.
(2) Citrate => Isocitrate. Reaction R01325 (TOT_010000992), as in step 2 of reaction sequence 2. Then: Reaction R01900 (TOT_010000992), as in step 2 of reaction sequence 2. Alternatively: Reaction R01324 (TOT_010000992), as in step 2 of reaction sequence 2.
(3) Isocitrate => 2-Oxoglutarate. Reaction R01899 (TOT_040000942), as in step 3 of reaction sequence 2. Then: Reaction R00268 (TOT_040000942), as in step 3 of reaction sequence 2. Alternatively: Reaction R00267 (TOT_040000942), as in step 3 of reaction sequence 2.
(4) 2-Oxoglutarate + Enzyme N6-(lipoyl)lysine => [Dihydrolipoyllysine-residue succinyltransferase] S-succinyldihydrolipoyllysine. 2-Oxoglutarate + Thiamin diphosphate <=> 3-Carboxy-1-hydroxypropyl-ThPP + CO2 (R00621, EC 1.2.4.2). Catalysed by 2-oxoglutarate dehydrogenase E1 component: TOT_030000747. Then: 3-Carboxy-1-hydroxypropyl-ThPP + Enzyme N6-(lipoyl)lysine <=> [Dihydrolipoyllysine-residue succinyltransferase] S-succinyldihydrolipoyllysine + Thiamin diphosphate (R03316, EC 1.2.4.2). Catalysed by 2-oxoglutarate dehydrogenase E1 component: TOT_030000747. Alternatively: 2-Oxoglutarate + Enzyme N6-(lipoyl)lysine <=> [Dihydrolipoyllysine-residue succinyltransferase] S-succinyldihydrolipoyllysine + CO2 (R01700, EC 1.2.4.2). Catalysed by 2-oxoglutarate dehydrogenase E1 component: TOT_030000747.
(5) [Dihydrolipoyllysine-residue succinyltransferase] S-succinyldihydrolipoyllysine => Succinyl-CoA + Enzyme N6-(dihydrolipoyl)lysine. Succinyl-CoA + Enzyme N6-(dihydrolipoyl)lysine <=> CoA + [Dihydrolipoyllysine-residue succinyltransferase] S-succinyldihydrolipoyllysine (R02570, EC 2.3.1.61). Catalysed by 2-oxoglutarate dehydrogenase E2 component (dihydrolipoamide succinyltransferase): TOT_010000241.
(6) Enzyme N6-(dihydrolipoyl)lysine => Enzyme N6-(lipoyl)lysine. Enzyme N6-(dihydrolipoyl)lysine + NAD+ <=> Enzyme N6-(lipoyl)lysine + NADH + H+ (R07618, EC 1.8.1.4). Catalysed by dihydrolipoyl dehydrogenase: TOT_030000617.
(7) Succinyl-CoA <=> Succinate. GTP + Succinate + CoA <=> GDP + Orthophosphate + Succinyl-CoA (R00432, EC 6.2.1.4). Catalysed by succinyl-CoA synthetase alpha subunit: TOT_040000930; succinyl-CoA synthetase beta subunit: TOT_010000670. Alternatively: ITP + Succinate + CoA <=> IDP + Orthophosphate + Succinyl-CoA (R00727, EC 6.2.1.4). Catalysed by succinyl-CoA synthetase alpha subunit: TOT_040000930; succinyl-CoA synthetase beta subunit: TOT_010000670.
(8) Succinate <=> Fumarate. Quinone + Succinate <=> Hydroquinone + Fumarate (R02164, EC 1.3.5.1). Catalysed by succinate dehydrogenase (ubiquinone) flavoprotein subunit: TOT_030000615; succinate dehydrogenase (ubiquinone) iron-sulfur subunit: TOT_010000196.
(9) Fumarate <=> (S)-Malate. (S)-Malate <=> Fumarate + H2O (R01082, EC 4.2.1.2). Catalysed by fumarate hydratase, class I: TOT_030000784.
(10) (S)-Malate => Oxaloacetate. (S)-Malate + Quinone <=> Oxaloacetate + Hydroquinone (R00361, EC 1.1.5.4). Catalysed by malate dehydrogenase (quinone): TOT_030000113.

Reaction sequence 4 (genes listed for only part of it):
(1) beta-D-Glucose 6-phosphate => D-Glucono-1,5-lactone 6-phosphate. beta-D-Glucose 6-phosphate + NADP+ <=> D-Glucono-1,5-lactone 6-phosphate + NADPH + H+ (R02736, EC 1.1.1.363, 1.1.1.49). Catalysed by glucose-6-phosphate 1-dehydrogenase: TOT_030000349. Alternatively: beta-D-Glucose 6-phosphate + NAD+ <=> D-Glucono-1,5-lactone 6-phosphate + NADH + H+ (R10907, EC 1.1.1.363). Catalysed by glucose-6-phosphate 1-dehydrogenase: TOT_030000349.
(2) D-Glucono-1,5-lactone 6-phosphate => 6-Phospho-D-gluconate. Reaction R02035. No gene is listed for this step.
(3) 6-Phospho-D-gluconate => D-Ribulose 5-phosphate. 6-Phospho-D-gluconate + NADP+ <=> D-Ribulose 5-phosphate + CO2 + NADPH + H+ (R01528, EC 1.1.1.44). Catalysed by 6-phosphogluconate dehydrogenase: TOT_010000180. Alternatively: 6-Phospho-D-gluconate + NAD+ <=> D-Ribulose 5-phosphate + CO2 + NADH + H+ (R10221, EC 1.1.1.343). Catalysed by 6-phosphogluconate dehydrogenase: TOT_010000180.

Reaction sequence 5 (genes listed for only part of it):
(1) Phosphoenolpyruvate => Oxaloacetate. Reaction R00345. No gene is listed for this step.
(2) Oxaloacetate <=> L-Aspartate. L-Aspartate + 2-Oxoglutarate <=> Oxaloacetate + L-Glutamate (R00355, EC 2.6.1.1). Catalysed by aspartate aminotransferase, cytoplasmic: TOT_020000031.
(3) L-Aspartate <=> Oxaloacetate. Reaction R00355 (TOT_020000031), as in step 2 of reaction sequence 5.
(4) Oxaloacetate => Phosphoenolpyruvate. ATP + Oxaloacetate <=> ADP + Phosphoenolpyruvate + CO2 (R00341, EC 4.1.1.49). Catalysed by phosphoenolpyruvate carboxykinase (ATP): TOT_010000431.

Further reactions:
  D-Erythrose 4-phosphate + Glycerone phosphate => Sedoheptulose 1,7-bisphosphate. Sedoheptulose 1,7-bisphosphate <=> Glycerone phosphate + D-Erythrose 4-phosphate (R01829, EC 4.1.2.13). Catalysed by fructose-bisphosphate aldolase, class I: TOT_010000093.
  D-Ribose 5-phosphate <=> D-Ribulose 5-phosphate (R01056, EC 5.3.1.6). Catalysed by ribose 5-phosphate isomerase A: TOT_030000278.
  Glycine => L-Serine. 5,10-Methylenetetrahydrofolate + Glycine + H2O <=> Tetrahydrofolate + L-Serine (R00945, EC 2.1.2.1). Catalysed by glycine hydroxymethyltransferase: TOT_010000349.
  Glycine => Ammonia. Glycine + Tetrahydrofolate + NAD+ <=> 5,10-Methylenetetrahydrofolate + Ammonia + CO2 + NADH + H+ (R01221, EC 1.4.1.27). Catalysed by dihydrolipoyl dehydrogenase: TOT_030000617.
  Acetate => Acetyl-CoA. ATP + Acetate + CoA <=> AMP + Diphosphate + Acetyl-CoA (R00235, EC 6.2.1.1). Catalysed by acetyl-CoA synthetase: TOT_040000682.
  Dihydrolipoylprotein => Lipoylprotein. Dihydrolipoylprotein + NAD+ <=> Lipoylprotein + NADH + H+ (R03815, EC 1.8.1.4). Catalysed by dihydrolipoyl dehydrogenase: TOT_030000617.
  D-Ribose 5-phosphate <=> 5-Phospho-alpha-D-ribose 1-diphosphate. ATP + D-Ribose 5-phosphate <=> AMP + 5-Phospho-alpha-D-ribose 1-diphosphate (R01049, EC 2.7.6.1). Catalysed by ribose-phosphate pyrophosphokinase: TOT_010001331.
  Pyruvate => Acetyl-CoA. Pyruvate + CoA + NAD+ <=> Acetyl-CoA + CO2 + NADH + H+ (R00209, EC 1.2.1.104). Catalysed by dihydrolipoyl dehydrogenase: TOT_030000617.
  2-Oxoglutarate => Succinyl-CoA. 2-Oxoglutarate + CoA + NAD+ <=> Succinyl-CoA + CO2 + NADH + H+ (R08549, EC 1.2.1.105). Catalysed by 2-oxoglutarate dehydrogenase E1 component: TOT_030000747; dihydrolipoyl dehydrogenase: TOT_030000617; 2-oxoglutarate dehydrogenase E2 component (dihydrolipoamide succinyltransferase): TOT_010000241.
  alpha-D-Glucose 6-phosphate <=> beta-D-Fructose 6-phosphate (R02740, EC 5.3.1.9). Catalysed by glucose-6-phosphate isomerase: TOT_030000507.

Name of this pathway: Carbon metabolism - Theileria orientalis
KEGG pathway tot01200
Class: Pathway map

Carbon metabolism is the most basic aspect of life. This map presents an overall view of central carbon metabolism, where the number of carbons is shown for each compound denoted by a circle, excluding a cofactor (CoA, CoM, THF, or THMPT) that is replaced by an asterisk. The map contains carbon utilization pathways of glycolysis (map00010), pentose phosphate pathway (map00030), and citrate cycle (map00020), and six known carbon fixation pathways (map00710 and map00720) as well as some pathways of methane metabolism (map00680). The six carbon fixation pathways are: (1) reductive pentose phosphate cycle (Calvin cycle) in plants and cyanobacteria that perform oxygenic photosynthesis, (2) reductive citrate cycle in photosynthetic green sulfur bacteria and some chemolithoautotrophs, (3) 3-hydroxypropionate bi-cycle in photosynthetic green nonsulfur bacteria, two variants of 4-hydroxybutyrate pathways in Crenarchaeota called (4) hydroxypropionate-hydroxybutyrate cycle and (5) dicarboxylate-hydroxybutyrate cycle, and (6) reductive acetyl-CoA pathway in methanogenic bacteria.

Modules complete in this genome:
  Citrate cycle, first carbon oxidation, oxaloacetate => 2-oxoglutarate (M00010)
  Glycolysis, core module involving three-carbon compounds (M00002)
  PRPP biosynthesis, ribose-5P => PRPP (M00005)
  Glycolysis (Embden-Meyerhof pathway), glucose => pyruvate (M00001)
